One subsystem of Path2Models BMID000000142072, a genome-scale metabolic model of Streptococcus gallolyticus (strain ATCC 43143 / F-1867): 21 reactions and 14 genes.
The model assigns no subsystems; reactions are grouped by the KEGG pathway of their KEGG reaction, so a group may be only a fragment of its pathway. Arrows are two-way because the pipeline did not curate directions.

1. 2-(Nomega-L-arginino)succinate arginine-lyase (fumarate-forming), EC 4.3.2.1
   L-argininium(1+) + fumarate(2-) <-> (N(omega)-L-arginino)succinate(1-)  (intracellular)
   Genes: SGGB_2062
   KEGG R01086

2. L-Citrulline:L-aspartate ligase (AMP-forming), EC 6.3.4.5
   H(+) + diphosphate(3-) + AMP + (N(omega)-L-arginino)succinate(1-) <-> L-citrulline zwitterion + ATP + L-aspartate(1-)  (intracellular)
   Genes: SGGB_2064
   KEGG R01954

3. Carbamoyl-phosphate:L-ornithine carbamoyltransferase, EC 2.1.3.3
   H(+) + L-citrulline zwitterion + phosphate <-> L-ornithinium(1+) + carbamoyl phosphate(2-)  (intracellular)
   Genes: SGGB_0587
   KEGG R01398

4. N2-Acetyl-L-ornithine:L-glutamate N-acetyltransferase, EC 2.3.1.35
   L-ornithinium(1+) + N-acetyl-L-glutamate(2-) <-> N(2)-acetyl-L-ornithine zwitterion + L-glutamate  (intracellular)
   Genes: SGGB_0663
   KEGG R02282

5. N2-Acetyl-L-ornithine amidohydrolase, EC 3.5.1.14, 3.5.1.16
   H2O + N(2)-acetyl-L-ornithine zwitterion <-> L-ornithinium(1+) + acetate  (intracellular)
   Genes: SGGB_0663
   KEGG R00669

6. L-Glutamate:NADP+ oxidoreductase (deaminating), EC 1.4.1.13, 1.4.1.2, 1.4.1.3, 1.4.1.4
   H2O + NADP(+) + L-glutamate <-> H(+) + NH4(+) + 2-oxoglutarate + NADPH  (intracellular)
   Genes: SGGB_1287 or SGGB_1974 or SGGB_1975
   KEGG R00248

7. L-glutamate:NAD+ oxidoreductase (deaminating), EC 1.4.1.2, 1.4.1.3, 1.4.1.4
   H2O + NAD(+) + L-glutamate <-> H(+) + NADH(2-) + NH4(+) + 2-oxoglutarate  (intracellular)
   Genes: SGGB_1287 or SGGB_1974 or SGGB_1975
   KEGG R00243

8. L-Proline:NAD+ 5-oxidoreductase, EC 1.5.1.2, 1.5.99.8
   H(+) + H(+) + NADH(2-) + (S)-1-pyrroline-5-carboxylate <-> L-proline + NAD(+)  (intracellular)
   Genes: SGGB_0100
   KEGG R01248

9. trans-4-Hydroxy-L-proline:NAD+ 5-oxidoreductase, EC 1.5.1.12, 1.5.1.2
   H(+) + H(+) + NADH(2-) + 1-pyrroline-3-hydroxy-5-carboxylate <-> NAD(+) + trans-4-hydroxy-L-proline zwitterion  (intracellular)
   Genes: SGGB_0100
   KEGG R03291

10. trans-4-Hydroxy-L-proline:NADP+ 5-oxidoreductase, EC 1.5.1.12, 1.5.1.2
   H(+) + H(+) + NADPH + 1-pyrroline-3-hydroxy-5-carboxylate <-> NADP(+) + trans-4-hydroxy-L-proline zwitterion  (intracellular)
   Genes: SGGB_0100
   KEGG R03293

11. trans-4-Hydroxy-L-proline:(acceptor) oxidoreductase, EC 1.5.-.-, 1.5.1.12, 1.5.99.8
   H(+) + FADH2 + 1-pyrroline-3-hydroxy-5-carboxylate <-> trans-4-hydroxy-L-proline zwitterion + FAD  (intracellular)
   Genes: SGGB_0100
   KEGG R03295

12. N-acetyl-L-glutamate-5-semialdehyde:NADP+ 5-oxidoreductase (phosphrylating), EC 1.2.1.38
   H(+) + N-acetyl-L-gamma-glutamyl phosphate(3-) + NADPH <-> 2-acetamido-5-oxopentanoate + NADP(+) + phosphate  (intracellular)
   Genes: SGGB_0662
   KEGG R03443

13. L-Proline:NADP+ 5-oxidoreductase, EC 1.5.1.2
   2 H(+) + (S)-1-pyrroline-5-carboxylate + NADPH <-> L-proline + NADP(+)  (intracellular)
   Genes: SGGB_0100
   KEGG R01251

14. L-glutamate-5-semialdehyde:NADP+ 5-oxidoreductase (phosphorylating), EC 1.2.1.41
   H(+) + L-gamma-glutamyl phosphate(2-) + NADPH <-> L-glutamic 5-semialdehyde zwitterion + NADP(+) + phosphate  (intracellular)
   Genes: SGGB_0439
   KEGG R03313

15. L-proline:(acceptor) oxidoreductase, EC 1.5.99.8
   H(+) + AH2 + (S)-1-pyrroline-5-carboxylate <-> L-proline + an oxidized electron acceptor  (intracellular)
   Genes: SGGB_0100
   KEGG R01253

16. L-Glutamate:ammonia ligase (ADP-forming), EC 6.3.1.2
   H(+) + L-glutamine zwitterion + ADP + phosphate <-> NH4(+) + ATP + L-glutamate  (intracellular)
   Genes: SGGB_1976
   KEGG R00253

17. acetyl-CoA:L-glutamate N-acetyltransferase, EC 2.1.4.1, 2.3.1.1
   H(+) + CoA + N-acetyl-L-glutamate(2-) <-> acetyl-CoA(4-) + L-glutamate  (intracellular)
   Genes: SGGB_0663
   KEGG R00259

18. ATP:L-glutamate 5-phosphotransferase, EC 2.7.2.11
   ATP + L-glutamate <-> L-gamma-glutamyl phosphate(2-) + ADP  (intracellular)
   Genes: SGGB_0438
   KEGG R00239

19. L-Glutamine amidohydrolase, EC 1.4.1.13, 1.4.7.1, 3.5.1.2, 3.5.1.38, 4.3.3.6, 6.3.5.4, 6.3.5.5
   H2O + L-glutamine zwitterion <-> NH4(+) + L-glutamate  (intracellular)
   Genes: SGGB_1976
   KEGG R00256

20. ATP:N-acetyl-L-glutamate 5-phosphotransferase, EC 2.7.2.8
   ATP + N-acetyl-L-glutamate(2-) <-> N-acetyl-L-gamma-glutamyl phosphate(3-) + ADP  (intracellular)
   Genes: SGGB_0664
   KEGG R02649

21. D-4-Hydroxy-2-oxoglutarate glyoxylate-lyase, EC 4.1.1.3, 4.1.2.14, 4.1.3.16
   pyruvate + glyoxylate <-> D-4-hydroxy-2-oxoglutarate  (intracellular)
   Genes: SGGB_2098
   KEGG R00471

Subsystem: Arginine and proline metabolism